Path2Models BMID000000140745: Thiamine metabolism
Organism: Vibrio cholerae serotype O1 (strain MJ-1236)
10 reactions and 8 genes.
The model assigns no subsystems; reactions are grouped by the KEGG pathway of their KEGG reaction, so a group may be only a fragment of its pathway. Arrows are two-way because the pipeline did not curate directions.

1. L-cysteine:[ThiI] sulfurtransferase, EC 2.8.1.7
   L-cysteine zwitterion + [Enzyme]-cysteine <=> L-alanine zwitterion + [Enzyme]-S-sulfanylcysteine  (intracellular)
   Genes: VCD_003578
   KEGG R07460

2. R07461
   [Enzyme]-S-sulfanylcysteine + C15813 <=> C15814  (intracellular)
   Genes: VCD_003437
   KEGG R07461

3. ATP:4-amino-2-methyl-5-phosphomethylpyrimidine phosphotransferase, EC 2.7.4.7
   2-Methyl-4-amino-5-hydroxymethylpyrimidine diphosphate + ADP <=> ATP + 4-amino-2-methyl-5-phosphonatomethylpyrimidine(2-)  (intracellular)
   Genes: VCD_003055
   KEGG R04509

4. ATP:4-amino-5-hydroxymethyl-2-methylpyrimidine 5-phosphotransferase, EC 2.7.1.49
   H(+) + ADP + 4-amino-2-methyl-5-phosphonatomethylpyrimidine(2-) <=> ATP + 4-amino-5-hydroxymethyl-2-methylpyrimidine  (intracellular)
   Genes: VCD_003055
   KEGG R03471

5. R03472
   4-amino-5-hydroxymethyl-2-methylpyrimidine <=> 5-amino-1-(5-phosphonato-D-ribosyl)imidazol-3-ium  (intracellular)
   Genes: VCD_001529
   KEGG R03472

6. 2-methyl-4-amino-5-hydroxymethylpyrimidine-diphosphate:4-methyl-5-(2-phosphoethyl)-thiazole 2-methyl-4-aminopyridine-5-methenyltransferase, EC 2.5.1.3
   H(+) + 2-Methyl-4-amino-5-hydroxymethylpyrimidine diphosphate + 4-methyl-5-(2-phosphonatooxyethyl)thiazole(2-) <=> diphosphate(3-) + thiamine(1+) monophosphate(2-)  (intracellular)
   Genes: VCD_001530
   KEGG R03223

7. ATP:[ThiS] adenylyltransferase, EC 2.7.7.73
   diphosphate(3-) + C15813 <=> C15810 + ATP  (intracellular)
   Genes: VCD_001531
   KEGG R07459

8. ATP:thiamin-phosphate phosphotransferase, EC 2.7.4.16
   ATP + thiamine(1+) monophosphate(2-) <=> ADP + Thiamine diphosphate  (intracellular)
   Genes: VCD_002076
   KEGG R00617

9. Thiamin diphosphate phosphohydrolase, EC 3.6.1.15
   H2O + Thiamine diphosphate <=> H(+) + thiamine(1+) monophosphate(2-) + phosphate  (intracellular)
   Genes: VCD_002076
   KEGG R00615

10. 1-Deoxy-D-xylulose-5-phosphate pyruvate-lyase (carboxylating), EC 2.2.1.7
   H(+) + pyruvate + D-glyceraldehyde 3-phosphate <=> CO(2) + 1-deoxy-D-xylulose 5-phosphate(2-)  (intracellular)
   Genes: VCD_003443
   KEGG R05636

Genes: VCD_002076, VCD_003437, VCD_003578, VCD_001531, VCD_001529, VCD_003055, VCD_001530, VCD_003443